Glycosphingolipid biosynthesis-ganglio series in Homo sapiens
Subsystem of MCF7_ecModel (SysBioChalmers/EnzymeConstrained_humanModels), a genome-scale metabolic model of Homo sapiens. It holds 21 reactions and 14 genes.

1. (No1) (HMR_0815No1)
   LacCer pool [cytosol] + UDP-N-acetyl-D-galactosamine [cytosol] + 3.04181e-08 prot_Q00973 [extracellular] => GA2 [cytosol] + UDP [cytosol]
   Genes: B4GALNT1

2. (No1) (HMR_0816No1)
   GA2 [cytosol] + UDP-galactose [cytosol] + 5.46162e-08 prot_O96024 [extracellular] => GA1 [cytosol] + UDP [cytosol]
   Genes: B3GALT4

3. (arm) (arm_HMR_0817)
   CMP-N-acetylneuraminate + GA1 => pmet_HMR_0817  (cytosol)
   Genes: ST3GAL1 or ST3GAL4 or ST3GAL2

4. (arm) (arm_HMR_0819)
   GA1 + H2O => pmet_HMR_0819  (cytosol)
   Genes: GLB1L or GLB1

5. (No1) (HMR_0820No1)
   CMP-N-acetylneuraminate [cytosol] + GA1 [cytosol] + 0.459289 prot_Q9UNP4 [extracellular] => CMP [cytosol] + GM1 [cytosol]
   Genes: ST3GAL5

6. (arm) (arm_HMR_0830)
   GM1 + H2O => pmet_HMR_0830  (cytosol)
   Genes: GLB1L or GLB1

7. (arm) (arm_HMR_0837)
   CMP-N-acetylneuraminate + GM1 => pmet_HMR_0837  (cytosol)
   Genes: ST3GAL1 or ST3GAL4 or ST3GAL2

8. (arm) (arm_HMR_0849)
   CMP-N-acetylneuraminate + GA2 => pmet_HMR_0849  (cytosol)
   Genes: ST6GALNAC2 or ST3GAL5

9. (arm) (arm_HMR_0823)
   CMP-N-acetylneuraminate + GM1b => pmet_HMR_0823  (cytosol)
   Genes: ST6GALNAC4 or ST6GALNAC6

10. (No1) (HMR_0824No1)
   CMP-N-acetylneuraminate [cytosol] + LacCer pool [cytosol] + 0.459289 prot_Q9UNP4 [extracellular] => CMP [cytosol] + GM3 [cytosol]
   Genes: ST3GAL5

11. (arm) (arm_HMR_0825)
   GM3 + H2O => pmet_HMR_0825  (cytosol)
   Genes: NEU3 or NEU1

12. (No1) (HMR_0827No1)
   GM3 [cytosol] + UDP-N-acetyl-D-galactosamine [cytosol] + 3.04181e-08 prot_Q00973 [extracellular] => GM2 [cytosol] + UDP [cytosol]
   Genes: B4GALNT1

13. (No1) (HMR_0829No1)
   GM2 [cytosol] + UDP-galactose [cytosol] + 5.46162e-08 prot_O96024 [extracellular] => GM1 [cytosol] + UDP [cytosol]
   Genes: B3GALT4

14. (arm) (arm_HMR_0850)
   GM2 + H2O => pmet_HMR_0850  (cytosol)
   Genes: NEU3 or NEU1

15. (No1) (HMR_0841No1)
   CMP-N-acetylneuraminate [cytosol] + GM3 [cytosol] + 0.0160333 prot_Q92185 [extracellular] => CMP [cytosol] + GD3 [cytosol]
   Genes: ST8SIA1

16. (No1) (HMR_0842No1)
   GD3 [cytosol] + UDP-N-acetyl-D-galactosamine [cytosol] + 3.04181e-08 prot_Q00973 [extracellular] => GD2 [cytosol] + UDP [cytosol]
   Genes: B4GALNT1

17. (No1) (HMR_0843No1)
   GD2 [cytosol] + UDP-galactose [cytosol] + 5.46162e-08 prot_O96024 [extracellular] => GD1b [cytosol] + UDP [cytosol]
   Genes: B3GALT4

18. (arm) (arm_HMR_0844)
   CMP-N-acetylneuraminate + GD1b => pmet_HMR_0844  (cytosol)
   Genes: ST3GAL1 or ST3GAL4 or ST3GAL2

19. (arm) (arm_HMR_0838)
   GD1a + H2O => pmet_HMR_0838  (cytosol)
   Genes: NEU3 or NEU1

20. (arm) (arm_HMR_0845)
   GT1b + H2O => pmet_HMR_0845  (cytosol)
   Genes: NEU3 or NEU1

21. (arm) (arm_HMR_0847)
   GQ1b + H2O => pmet_HMR_0847  (cytosol)
   Genes: NEU3 or NEU1